Reactions with no subsystem in Solibacter usitatus (strain Ellin6076) (part 1 of 6)
Subsystem of Path2Models BMID000000140853, a genome-scale metabolic model of Solibacter usitatus (strain Ellin6076). It holds 779 reactions and 769 genes.

- prop-2-ynal + pyrroloquinoline quinol(3-) ⇌ prop-2-yn-1-ol + pyrroloquinoline quinone in the intracellular. R05062 (EC 1.1.2.8, 1.1.99.8), encoded by Acid_6912.
- 2 H(+) + reduced ferredoxin ⇌ oxidized ferredoxin + H2 in the intracellular. hydrogen:ferredoxin oxidoreductase (EC 1.12.7.2, 1.12.99.-), encoded by Acid_0159 or MetaCyc_GHSK_6975_MONOMER.
- 5 H(+) + NADH(2-) + 2 reduced ferredoxin ⇌ 2 oxidized ferredoxin + NAD(+) + 2 H2 in the intracellular. hydrogen:NAD+, ferredoxin oxidoreductase (EC 1.12.1.4), encoded by MetaCyc_GHSK_6975_MONOMER.
- CO(2) + 2 reduced ferredoxin + succinyl-CoA ⇌ CoA + 2 oxidized ferredoxin + 2-oxoglutarate in the intracellular. MNXR61480_i (EC 1.2.7.3), encoded by MetaCyc_GHSK_7743_MONOMER or MetaCyc_GHSK_7038_MONOMER or MetaCyc_GHSK_7039_MONOMER or MetaCyc_GHSK_7040_MONOMER or MetaCyc_GHSK_7041_MONOMER.
- CoA + 2-oxoglutarate + NAD(+) ⇌ NADH(2-) + CO(2) + succinyl-CoA(5-) in the intracellular. 2-Oxoglutarate dehydrogenase complex (EC 1.2.1.52, 1.2.4.2, 1.8.1.4, 2.3.1.61), encoded by Acid_0912 or Acid_0914 or Acid_1872 or Acid_5307 or Acid_6987 or Acid_6988 or Acid_6989 or Acid_6990 or Acid_7692 or Acid_7693.
- H(+) + 3-methyl-2-oxobutanoate + Enzyme N6-(lipoyl)lysine ⇌ CO(2) + [Dihydrolipoyllysine-residue (2-methylpropanoyl)transferase] S-(2-methylpropanoyl)dihydrolipoyllysine in the intracellular. 3-methyl-2-oxobutanoate:[dihydrolipoyllysine-residue (2-methylpropanoyl)transferase] lipoyllysine 2-oxidoreductase (decarboxylating, acceptor-2-methylpropanoylating) (EC 1.2.4.4), encoded by Acid_0353 or Acid_2937 or Acid_3687.
- H(+) + (S)-3-methyl-2-oxovalerate + Enzyme N6-(lipoyl)lysine ⇌ CO(2) + [Dihydrolipoyllysine-residue (2-methylpropanoyl)transferase] S-(2-methylbutanoyl)dihydrolipoyllysine in the intracellular. (S)-3-Methyl-2-oxopentanoate:[dihydrolipoyllysine-residue (2-methylpropanoyl)transferase] lipoyllysine 2-oxidoreductase (decarboxylating, acceptor-2-methylpropanoylating) (EC 1.2.4.4), encoded by Acid_0353 or Acid_2937 or Acid_3687.
- H(+) + 4-methyl-2-oxopentanoate + Enzyme N6-(lipoyl)lysine ⇌ CO(2) + [Dihydrolipoyllysine-residue (2-methylpropanoyl)transferase] S-(3-methylbutanoyl)dihydrolipoyllysine in the intracellular. 4-methyl-2-oxopentanoate:[dihydrolipoyllysine-residue (2-methylpropanoyl)transferase] lipoyllysine 2-oxidoreductase (decarboxylating, acceptor-2-methylpropanoylating) (EC 1.2.4.4), encoded by Acid_0353 or Acid_2937 or Acid_3687.
- CoA + pyruvate + NAD(+) ⇌ NADH(2-) + CO(2) + acetyl-CoA(4-) in the intracellular. pyruvate:NAD+ 2-oxidoreductase (CoA-acetylating) (EC 1.2.1.-, 1.2.1.51, 1.2.4.1, 1.8.1.4, 2.3.1.12), encoded by Acid_0352 or Acid_0912 or Acid_5391 or MetaCyc_GHSK_5432_MONOMER.
- acetyl-CoA(4-) + Carboxybiotin-carboxyl-carrier protein ⇌ malonyl-CoA(5-) + Holo-[carboxylase] in the intracellular. Acetyl-CoA:carbon-dioxide ligase (ADP-forming) (EC 6.4.1.2), encoded by Acid_5661 or Acid_7811 or Acid_7812 or Acid_7935.
- ATP + bicarbonate + Holo-[carboxylase] ⇌ Carboxybiotin-carboxyl-carrier protein + ADP + phosphate in the intracellular. biotin-carboxyl-carrier-protein:carbon-dioxide ligase (ADP-forming) (EC 6.3.4.14), encoded by Acid_7812 or Acid_5661 or Acid_7811 or Acid_7935.
- 5,6,7,8-tetrahydrosarcinapterin + acetyl-CoA(4-) ⇌ 5-methyltetrahydrosarcinapterin(4-) + CoA + carbon monoxide(1+) in the intracellular. Tetrahydrosarcinapterin + Acetyl-CoA <=> 5-Methyl-H4SPT + CoA + CO (EC 2.3.1.-), encoded by Acid_2225 or Acid_2227.
- CoA + a [methyl-Co(III) corrinoid Fe-S protein] + carbon monoxide ⇌ acetyl-CoA(4-) + a [Co(I) corrinoid Fe-S protein] in the intracellular. MNXR61853_i (EC 2.3.1.169), no gene assigned.
- 5-methyltetrahydrofolate(2-) + a [Co(I) corrinoid Fe-S protein] ⇌ (6S)-5,6,7,8-tetrahydrofolate + a [methyl-Co(III) corrinoid Fe-S protein] in the intracellular. MNXR20546_i (EC 2.1.1.258), no gene assigned.
- a [glycine-cleavage complex H protein] N6-aminomethyldihydrolipoyl-L-lysine + (6S)-5,6,7,8-tetrahydrofolate ⇌ a [glycine-cleavage complex H protein] N6-dihydrolipoyl-L-lysine + NH4(+) + (6R)-5,10-methylenetetrahydrofolate in the intracellular. MNXR20390_i (EC 2.1.2.10), encoded by MetaCyc_GHSK_7984_MONOMER or MetaCyc_GHSK_487_MONOMER.
- H(+) + NADH(2-) + a [glycine-cleavage complex H protein] N6-lipoyl-L-lysine ⇌ a [glycine-cleavage complex H protein] N6-dihydrolipoyl-L-lysine + NAD(+) in the intracellular. MNXR23378_i (EC 1.8.1.4), no gene assigned.
- H(+) + NADH(2-) + methylglyoxal ⇌ lactaldehyde + NAD(+) in the intracellular. Lactaldehyde:NAD+ 1-oxidoreductase (EC 1.1.1.21), encoded by Acid_2860.
- H(+) + lactaldehyde + NADPH ⇌ propane-1,2-diol + NADP(+) in the intracellular. Propane-1,2-diol:NAD+ 1-oxidoreductase (EC 1.1.1.21), encoded by Acid_2860.
- H(+) + a cis,cis-delta5,23-3-oxo-C42:2-[acp] + NADPH ⇌ a cis,cis-delta5,23-3-hydroxyC42:2-[acp] + NADP(+) in the intracellular. MNXR64024_i (EC 1.1.1.100), encoded by MetaCyc_GHSK_3977_MONOMER or MetaCyc_GHSK_7441_MONOMER.
- NADPH + a 3-oxo-behenoyl-[acp] ⇌ NADP(+) + a (R)-3-hydroxybehenoyl-[acp] in the intracellular. MNXR24442_i (EC 1.1.1.100), encoded by MetaCyc_GHSK_3977_MONOMER or MetaCyc_GHSK_7441_MONOMER.
- H2O + a trans-docos-2-enoyl-[acp] ⇌ a (R)-3-hydroxybehenoyl-[acp] in the intracellular. MNXR24505_i (EC 4.2.1.-), no gene assigned.
- H(+) + NADPH + a 3-oxoacyl-[acp] ⇌ NADP(+) + a (3R)-3-hydroxyacyl-[acyl-carrier protein] in the intracellular. MNXR19616_i (EC 1.1.1.100), encoded by MetaCyc_GHSK_3977_MONOMER or MetaCyc_GHSK_7441_MONOMER.
- H2O + a trans-2-enoyl-[acyl-carrier protein] ⇌ a (3R)-3-hydroxyacyl-[acyl-carrier protein] in the intracellular. MNXR19611_i (EC 4.2.1.59), encoded by MetaCyc_GHSK_6247_MONOMER.
- H(+) + a 3-oxo-pimelyl-[acp] methyl ester + NADPH ⇌ a 3R-hydroxypimelyl-[acp] methyl ester + NADP(+) in the intracellular. MNXR21510_i (EC 1.1.1.100), no gene assigned.
- H(+) + a cis,cis-delta7,19-3-oxo-C38:2-[acp] + NADPH ⇌ a cis,cis-delta7,19-3-hydroxyC38:2-[acp] + NADP(+) in the intracellular. MNXR64040_i (EC 1.1.1.100), encoded by MetaCyc_GHSK_3977_MONOMER or MetaCyc_GHSK_7441_MONOMER.
- H(+) + a cis,cis-delta21,39-3-oxo-C58:2-[acp] + NADPH ⇌ a cis,cis-delta21,39-3-hydroxyC58:2-[acp] + NADP(+) in the intracellular. MNXR64074_i (EC 1.1.1.100), encoded by MetaCyc_GHSK_3977_MONOMER or MetaCyc_GHSK_7441_MONOMER.
- H(+) + a cis,cis-delta11,29-3-oxo-C48:2-[acp] + NADPH ⇌ a cis,cis-delta11,29-3-hydroxy C48:2-[acp] + NADP(+) in the intracellular. MNXR64085_i (EC 1.1.1.100), encoded by MetaCyc_GHSK_3977_MONOMER or MetaCyc_GHSK_7441_MONOMER.
- H(+) + a cis,cis-delta19,31-3-oxo-C50:2-[acp] + NADPH ⇌ a cis,cis-delta19,31-3-hydroxyC50:2-[acp] + NADP(+) in the intracellular. MNXR64091_i (EC 1.1.1.100), encoded by MetaCyc_GHSK_3977_MONOMER or MetaCyc_GHSK_7441_MONOMER.
- H(+) + a 3-oxo-cis-Δ7-tetradecenoyl-[acp] + NADPH ⇌ a 3R-hydroxy cis Δ7-tetradecenoyl-[acp] + NADP(+) in the intracellular. MNXR20965_i (EC 1.1.1.100), encoded by MetaCyc_GHSK_3977_MONOMER or MetaCyc_GHSK_7441_MONOMER.
- a 3R-hydroxy cis Δ7-tetradecenoyl-[acp] ⇌ a trans-Δ3-cis-Δ7-tetradecenoyl-[acp] + H2O in the intracellular. MNXR20966_i (EC 4.2.1.59), no gene assigned.
- H(+) + a trans-Δ3-cis-Δ7-tetradecenoyl-[acp] + NADPH ⇌ a cis-Δ7-tetradecenoyl-[acp] + NADP(+) in the intracellular. MNXR20967_i (EC 1.3.1.10), no gene assigned.
- a 3-oxo-cis-Δ9-hexadecenoyl-[acp] + CO(2) + holo-[acyl-carrier protein] ⇌ a cis-Δ7-tetradecenoyl-[acp] + a malonyl-[acp] in the intracellular. MNXR37316_i (EC 2.3.1.41), encoded by MetaCyc_GHSK_748_MONOMER or MetaCyc_GHSK_1179_MONOMER or MetaCyc_GHSK_3578_MONOMER or MetaCyc_GHSK_7099_MONOMER or MetaCyc_GHSK_7440_MONOMER.
- a cis-Δ3-decenoyl-[acp] + a malonyl-[acp] ⇌ a 3-oxo-cis-Δ5-dodecenoyl-[acp] + CO(2) + holo-[acyl-carrier protein] in the intracellular. MNXR37931_i, encoded by MetaCyc_GHSK_1695_MONOMER.
- H(+) + a 3-oxo-cis-Δ5-dodecenoyl-[acp] + NADPH ⇌ a 3R-hydroxy cis Δ5-dodecenoyl-[acp] + NADP(+) in the intracellular. MNXR24130_i (EC 1.1.1.100), encoded by MetaCyc_GHSK_3977_MONOMER or MetaCyc_GHSK_7441_MONOMER.
- a trans-Δ3-cis-Δ5-dodecenoyl-[acp] + H2O ⇌ a 3R-hydroxy cis Δ5-dodecenoyl-[acp] in the intracellular. MNXR24131_i (EC 4.2.1.59), no gene assigned.
- H(+) + a 3-oxo-cis-vaccenoyl-[acp] + NADPH ⇌ a (R)-3-hydroxy-cis-vaccenoyl-[acp] + NADP(+) in the intracellular. MNXR23892_i (EC 1.1.1.100), no gene assigned.
- a (R)-3-hydroxy-cis-vaccenoyl-[acp] ⇌ a cis-vaccen-2-enoyl-[acp] + H2O in the intracellular. MNXR23893_i (EC 4.2.1.59), no gene assigned.
- H(+) + a cis-vaccen-2-enoyl-[acp] + NADPH ⇌ a cis-vaccenoyl-[acp] + NADP(+) in the intracellular. MNXR23894_i, no gene assigned.
- H(+) + cis-vaccenate + holo-[acyl-carrier protein] ⇌ a cis-vaccenoyl-[acp] + H2O in the intracellular. MNXR37890_i (EC 3.1.2.14), no gene assigned.
- H(+) + a cis,cis-delta13,25-3-oxo-C44:2-[acp] + NADPH ⇌ a cis,cis-delta13,25-3-hydroxyC44:2-[acp] + NADP(+) in the intracellular. MNXR64031_i (EC 1.1.1.100), encoded by MetaCyc_GHSK_3977_MONOMER or MetaCyc_GHSK_7441_MONOMER.
- H(+) + a cis-delta19-3-oxo-C38:1-[acp] + NADPH ⇌ a cis-delta19-3-hydroxyC38:1-[acp] + NADP(+) in the intracellular. MNXR64012_i (EC 1.1.1.100), no gene assigned.
- H(+) + a cis-delta21-3-oxo-C40:1-[acp] + NADPH ⇌ a cis-delta21-3-hydroxyC40:1-[acp] + NADP(+) in the intracellular. MNXR64043_i (EC 1.1.1.100), no gene assigned.
- H(+) + NADPH + a 3-oxo-palmitoyl-[acp] ⇌ an (R)-3-hydroxypalmitoyl-[acp] + NADP(+) in the intracellular. MNXR23882_i (EC 1.1.1.100), no gene assigned.
- H2O + a trans hexadecenoyl-[acp] ⇌ an (R)-3-hydroxypalmitoyl-[acp] in the intracellular. MNXR20008_i (EC 4.2.1.59), no gene assigned.
- H(+) + a cis-delta11-3-oxo-C30:1-[acp] + NADPH ⇌ a cis-delta11-3-hydroxyC30:1-[acp] + NADP(+) in the intracellular. MNXR64021_i (EC 1.1.1.100), no gene assigned.
- H(+) + a cis-delta9-3-oxo-C28:1-[acp] + NADPH ⇌ a cis-delta9-3-hydroxyC28:1-[acp] + NADP(+) in the intracellular. MNXR64035_i (EC 1.1.1.100), no gene assigned.
- H(+) + a cis,cis-delta17,29-3-oxo-C48:2-[acp] + NADPH ⇌ a cis,cis-delta17,29-3-hydroxyC48:2-[acp] + NADP(+) in the intracellular. MNXR64079_i (EC 1.1.1.100), encoded by MetaCyc_GHSK_3977_MONOMER or MetaCyc_GHSK_7441_MONOMER.
- H(+) + a 3-oxo-glutaryl-[acp] methyl ester + NADPH ⇌ a 3R-hydroxyglutaryl-[acp] methyl ester + NADP(+) in the intracellular. MNXR21506_i (EC 1.1.1.100), no gene assigned.
- H(+) + a 3-oxo-petroslinoyl-[acp] + NADPH ⇌ a (R)-3-hydroxypetroselinoyl-[acp] + NADP(+) in the intracellular. MNXR23888_i (EC 1.1.1.100), no gene assigned.
- a petrosel-2-enoyl-[acp] + H2O ⇌ a (R)-3-hydroxypetroselinoyl-[acp] in the intracellular. MNXR23889_i (EC 4.2.1.-), no gene assigned.
- H(+) + a cis-delta13-3-oxo-C32:1-[acp] + NADPH ⇌ a cis-delta13-3-hydroxyC32:1-[acp] + NADP(+) in the intracellular. MNXR64039_i (EC 1.1.1.100), no gene assigned.
- H(+) + a cis-delta15-3-oxo-C34:1-[acp] + NADPH ⇌ a cis-delta15-3-hydroxyC34:1-[acp] + NADP(+) in the intracellular. MNXR64051_i (EC 1.1.1.100), no gene assigned.
- H(+) + a cis,cis-delta19,37-3-oxo-C56:2-[acp] + NADPH ⇌ a cis,cis-delta19,37-3-hydroxy-C56:2-[acp] + NADP(+) in the intracellular. MNXR64059_i (EC 1.1.1.100), encoded by MetaCyc_GHSK_3977_MONOMER or MetaCyc_GHSK_7441_MONOMER.
- H(+) + a cis,cis-delta15,27-3-oxo-C46:2-[acp] + NADPH ⇌ a cis,cis-delta15,27-3-hydroxyC46:2-[acp] + NADP(+) in the intracellular. MNXR64065_i (EC 1.1.1.100), encoded by MetaCyc_GHSK_3977_MONOMER or MetaCyc_GHSK_7441_MONOMER.
- H(+) + a cis,cis-delta9,27-3-oxo-C46:2-[acp] + NADPH ⇌ a cis,cis-delta9,27-3-hydroxyC46:2-[acp] + NADP(+) in the intracellular. MNXR64073_i (EC 1.1.1.100), encoded by MetaCyc_GHSK_3977_MONOMER or MetaCyc_GHSK_7441_MONOMER.
- H(+) + a cis-delta7-3-oxo-C26:1-[acp] + NADPH ⇌ a cis-delta7-3-hydroxyC26:1-[acp] + NADP(+) in the intracellular. MNXR64052_i (EC 1.1.1.100), no gene assigned.
- H(+) + NADPH + a 3-oxo-myristoyl-[acp] ⇌ NADP(+) + an (3R)-3-hydroxymyristoyl-[acp] in the intracellular. MNXR23878_i (EC 1.1.1.100), no gene assigned.
- H(+) + UDP-2,3-bis(3-hydroxytetradecanoyl)-D-glucosamine(2-) + holo-[acyl-carrier protein] ⇌ UDP-3-O-[(3R)-3-hydroxytetradecanoyl]-D-glucosamine(1-) + an (3R)-3-hydroxymyristoyl-[acp] in the intracellular. MNXR38093_i (EC 2.3.1.191), encoded by MetaCyc_GHSK_2877_MONOMER or MetaCyc_GHSK_3620_MONOMER.
- H2O + a trans tetradec-2-enoyl-[acp] ⇌ an (3R)-3-hydroxymyristoyl-[acp] in the intracellular. MNXR23879_i (EC 4.2.1.59), no gene assigned.
- UDP-N-acetyl-alpha-D-glucosamine(2-) + an (3R)-3-hydroxymyristoyl-[acp] ⇌ UDP-3-O-[(3R)-3-hydroxytetradecanoyl]-N-acetyl-alpha-D-glucosamine + holo-[acyl-carrier protein] in the intracellular. MNXR38095_i (EC 2.3.1.129), encoded by MetaCyc_GHSK_2884_MONOMER or MetaCyc_GHSK_6248_MONOMER.
- CO(2) + a 3-oxo-myristoyl-[acp] + holo-[acyl-carrier protein] ⇌ a dodecanoyl-[acp] + a malonyl-[acp] in the intracellular. MNXR37884_i (EC 2.3.1.41), encoded by MetaCyc_GHSK_748_MONOMER or MetaCyc_GHSK_1179_MONOMER or MetaCyc_GHSK_3578_MONOMER or MetaCyc_GHSK_7099_MONOMER or MetaCyc_GHSK_7440_MONOMER.
- CO(2) + a 3-oxo-octanoyl-[acp] + holo-[acyl-carrier protein] ⇌ a malonyl-[acp] + a hexanoyl-[acp] in the intracellular. MNXR37881_i (EC 2.3.1.41), encoded by MetaCyc_GHSK_748_MONOMER or MetaCyc_GHSK_1179_MONOMER or MetaCyc_GHSK_3578_MONOMER or MetaCyc_GHSK_7099_MONOMER or MetaCyc_GHSK_7440_MONOMER.
- CoA + CO(2) + a 3-oxo-behenoyl-[acp] ⇌ icosanoyl-CoA(4-) + a malonyl-[acp] in the intracellular. MNXR24531_i (EC 2.3.1.41), encoded by MetaCyc_GHSK_1695_MONOMER or MetaCyc_GHSK_1937_MONOMER or MetaCyc_GHSK_1997_MONOMER or MetaCyc_GHSK_3105_MONOMER or MetaCyc_GHSK_748_MONOMER or MetaCyc_GHSK_1179_MONOMER or MetaCyc_GHSK_3578_MONOMER or MetaCyc_GHSK_7099_MONOMER or MetaCyc_GHSK_7440_MONOMER.
- CO(2) + a 3-oxo-decanoyl-[acp] + holo-[acyl-carrier protein] ⇌ an octanoyl-[acp] + a malonyl-[acp] in the intracellular. MNXR37882_i (EC 2.3.1.41), encoded by MetaCyc_GHSK_748_MONOMER or MetaCyc_GHSK_1179_MONOMER or MetaCyc_GHSK_3578_MONOMER or MetaCyc_GHSK_7099_MONOMER or MetaCyc_GHSK_7440_MONOMER.
- H(+) + an octanoyl-[acp] + malonyl-CoA ⇌ CoA + CO(2) + a 3-oxo-decanoyl-[acp] in the intracellular. MNXR63794_i (EC 2.3.1.41), encoded by MetaCyc_GHSK_1937_MONOMER or MetaCyc_GHSK_1997_MONOMER or MetaCyc_GHSK_3105_MONOMER or MetaCyc_GHSK_748_MONOMER or MetaCyc_GHSK_1179_MONOMER or MetaCyc_GHSK_3578_MONOMER or MetaCyc_GHSK_7099_MONOMER or MetaCyc_GHSK_7440_MONOMER.
- H(+) + NADPH + a 3-oxo-decanoyl-[acp] ⇌ NADP(+) + an (R)-3-hydroxydecanoyl-[acp] in the intracellular. MNXR23871_i (EC 1.1.1.100), no gene assigned.
- H2O + a trans-Δ2-decenoyl-[acp] ⇌ an (R)-3-hydroxydecanoyl-[acp] in the intracellular. MNXR20342_i (EC 4.2.1.59), no gene assigned.
- H(+) + a cis,cis-delta13,31-3-oxo-C50:2-[acp] + NADPH ⇌ a cis,cis-delta13,31-3-hydroxy C50:2-[acp] + NADP(+) in the intracellular. MNXR64011_i (EC 1.1.1.100), encoded by MetaCyc_GHSK_3977_MONOMER or MetaCyc_GHSK_7441_MONOMER.
- H(+) + NADPH + a 3-oxo-octanoyl-[acp] ⇌ a (R)-3-hydroxyoctanoyl-[acp] + NADP(+) in the intracellular. MNXR23868_i (EC 1.1.1.100), no gene assigned.
- H2O + a trans oct-2-enoyl-[acp] ⇌ a (R)-3-hydroxyoctanoyl-[acp] in the intracellular. MNXR20007_i (EC 4.2.1.59), no gene assigned.
- H(+) + a cis,cis-delta9,21-3-oxo-C40:2-[acp] + NADPH ⇌ a cis,cis-delta9,21-3-hydroxyC40:2-[acp] + NADP(+) in the intracellular. MNXR64037_i (EC 1.1.1.100), encoded by MetaCyc_GHSK_3977_MONOMER or MetaCyc_GHSK_7441_MONOMER.
- H(+) + a cis,cis-delta17,35-3-oxo-C54:2-[acp] + NADPH ⇌ a cis,cis-delta17,35-3-hydroxyC54:2-[acp] + NADP(+) in the intracellular. MNXR64025_i (EC 1.1.1.100), encoded by MetaCyc_GHSK_3977_MONOMER or MetaCyc_GHSK_7441_MONOMER.
- H(+) + a cis,cis-delta5,17-3-oxo-C36:2-[acp] + NADPH ⇌ a cis,cis-delta5,17-3-hydroxyC36:2[acp] + NADP(+) in the intracellular. MNXR64058_i (EC 1.1.1.100), encoded by MetaCyc_GHSK_3977_MONOMER or MetaCyc_GHSK_7441_MONOMER.
- H(+) + NADPH + a 3-oxo-dodecanoyl-[acp] ⇌ a (R)-3-hydroxydodecanoyl-[acp] + NADP(+) in the intracellular. MNXR23874_i (EC 1.1.1.100), no gene assigned.
- H2O + a trans dodec-2-enoyl-[acp] ⇌ a (R)-3-hydroxydodecanoyl-[acp] in the intracellular. MNXR23875_i (EC 4.2.1.59), no gene assigned.
- H(+) + a cis,cis-delta11,23-3-oxo-C42:2-[acp] + NADPH ⇌ a cis,cis-delta11,23-3-hydroxyC42:2-[acp] + NADP(+) in the intracellular. MNXR64075_i (EC 1.1.1.100), encoded by MetaCyc_GHSK_3977_MONOMER or MetaCyc_GHSK_7441_MONOMER.
- H(+) + (6E)-8-oxogeranial + NADPH ⇌ (6E)-8-oxogeraniol + NADP(+) in the intracellular. (6E)-8-oxogeraniol:NADP+ oxidoreductase (EC 1.1.1.-, 1.1.1.324), no gene assigned.
- H(+) + (6E)-8-oxogeranial + NADPH ⇌ (6E)-8-hydroxygeranial + NADP(+) in the intracellular. (6E)-8-hydroxygeranial:NADP+ oxidoreductase (EC 1.1.1.-, 1.1.1.324), no gene assigned.
- 2 H(+) + riboflavin + NADPH ⇌ H(+) + reduced riboflavin + NADP(+) in the intracellular. reduced-riboflavin:NADP+ oxidoreductase (EC 1.5.1.30, 1.5.1.41), encoded by MetaCyc_GHSK_3823_MONOMER or MetaCyc_GHSK_4028_MONOMER.
- a (1'-hydroxy-3',5'-dioxo-2'-(3''-oxobutanoyl)cyclohexyl)-3,5-dioxohexanethioate-[PKS-acp] + NADPH ⇌ a (1',5'-dihydroxy-3'-oxo-2'-(3''-oxobutanoyl)cyclohexyl)-3,5-dioxohexanethioate-[PKS-acp] + NADP(+) in the intracellular. MNXR24381_i (EC 1.3.1.-), encoded by MetaCyc_GHSK_851_MONOMER or MetaCyc_GHSK_2022_MONOMER or MetaCyc_GHSK_2892_MONOMER or MetaCyc_GHSK_2939_MONOMER or MetaCyc_GHSK_3299_MONOMER or MetaCyc_GHSK_4179_MONOMER or MetaCyc_GHSK_5877_MONOMER or MetaCyc_GHSK_5919_MONOMER or MetaCyc_GHSK_5950_MONOMER or MetaCyc_GHSK_5966_MONOMER or MetaCyc_GHSK_6356_MONOMER or MetaCyc_GHSK_7347_MONOMER.
- (4S)-4-hydroxy-2,3,4,5-tetrahydro-(2S)-dipicolinate + NADPH + H(+) ⇌ (S)-2,3,4,5-tetrahydrodipicolinate(2-) + NADP(+) + H2O in the intracellular. RXN-14014, encoded by MetaCyc_GHSK_7032_MONOMER.
- H(+) + NADPH ⇌ NADP(+) + H2 in the intracellular. hydrogen:NADP+ oxidoreductase (EC 1.12.1.2, 1.12.1.3), encoded by MetaCyc_GHSK_6975_MONOMER.
- H(+) + formate ⇌ CO(2) + H2 in the intracellular. R09094, encoded by Acid_0835 or Acid_0836 or Acid_0837 or Acid_0838 or Acid_3027 or MetaCyc_GHSK_185_MONOMER.
- 2 H(+) + 2-oxoglutarate + Enzyme N6-(lipoyl)lysine ⇌ CO(2) + [Dihydrolipoyllysine-residue succinyltransferase] S-succinyldihydrolipoyllysine in the intracellular. 2-oxoglutarate:[dihydrolipoyllysine-residue succinyltransferase]-lipoyllysine 2-oxidoreductase (decarboxylating, acceptor-succinylating) (EC 1.2.4.2), encoded by Acid_0912 or Acid_0914 or Acid_1872 or Acid_5307 or Acid_6987 or Acid_6988 or Acid_6989 or Acid_6990 or Acid_7692 or Acid_7693.
- NAD(+) + (2R,3S)-3-isopropylmalate(2-) ⇌ NADH(2-) + CO(2) + 4-methyl-2-oxopentanoate in the intracellular. RXN-13158.c (EC 1.1.1.85), encoded by Acid_4068 or MetaCyc_GHSK_1545_MONOMER or MetaCyc_GHSK_4102_MONOMER.
- H(+) + 4-methyl-2-oxopentanoate + an [apo BCAA dehydrogenase E2 protein] N6-lipoyl-L-lysine ⇌ a [apo BCAA dehydrogenase E2 protein] N6-S-[3-methylbutanoyl]dihydrolipoyl-L-lysine + CO(2) in the intracellular. MNXR61998_i (EC 1.2.4.4), encoded by MetaCyc_GHSK_357_MONOMER.
- H(+) + 2-carboxyl-cerotoyl-CoA ⇌ hexacosanoyl-CoA + CO(2) in the intracellular. MNXR64061_i (EC 6.4.1.3), encoded by MetaCyc_GHSK_3908_MONOMER.
- H(+) + a dodecanoyl-[acp] + malonyl-CoA ⇌ CoA + CO(2) + a 3-oxo-myristoyl-[acp] in the intracellular. MNXR63796_i (EC 2.3.1.41), encoded by MetaCyc_GHSK_1937_MONOMER or MetaCyc_GHSK_1997_MONOMER or MetaCyc_GHSK_3105_MONOMER or MetaCyc_GHSK_748_MONOMER or MetaCyc_GHSK_1179_MONOMER or MetaCyc_GHSK_3578_MONOMER or MetaCyc_GHSK_7099_MONOMER or MetaCyc_GHSK_7440_MONOMER.
- CO(2) + a 3-oxo-dodecanoyl-[acp] + holo-[acyl-carrier protein] ⇌ a decanoyl-[acp] + a malonyl-[acp] in the intracellular. MNXR37883_i (EC 2.3.1.41), encoded by MetaCyc_GHSK_748_MONOMER or MetaCyc_GHSK_1179_MONOMER or MetaCyc_GHSK_3578_MONOMER or MetaCyc_GHSK_7099_MONOMER or MetaCyc_GHSK_7440_MONOMER.
- H(+) + a decanoyl-[acp] + malonyl-CoA ⇌ CoA + CO(2) + a 3-oxo-dodecanoyl-[acp] in the intracellular. MNXR63795_i (EC 2.3.1.41), encoded by MetaCyc_GHSK_1937_MONOMER or MetaCyc_GHSK_1997_MONOMER or MetaCyc_GHSK_3105_MONOMER or MetaCyc_GHSK_748_MONOMER or MetaCyc_GHSK_1179_MONOMER or MetaCyc_GHSK_3578_MONOMER or MetaCyc_GHSK_7099_MONOMER or MetaCyc_GHSK_7440_MONOMER.
- H(+) + a butyryl-[acp] + malonyl-CoA ⇌ CoA + CO(2) + a 3-oxo-hexanoyl-[acp] in the intracellular. MNXR63792_i (EC 2.3.1.41), encoded by MetaCyc_GHSK_1937_MONOMER or MetaCyc_GHSK_1997_MONOMER or MetaCyc_GHSK_3105_MONOMER or MetaCyc_GHSK_748_MONOMER or MetaCyc_GHSK_1179_MONOMER or MetaCyc_GHSK_3578_MONOMER or MetaCyc_GHSK_7099_MONOMER or MetaCyc_GHSK_7440_MONOMER.
- CO(2) + a 3-oxo-hexanoyl-[acp] + holo-[acyl-carrier protein] ⇌ a butyryl-[acp] + a malonyl-[acp] in the intracellular. MNXR37880_i (EC 2.3.1.41), encoded by MetaCyc_GHSK_748_MONOMER or MetaCyc_GHSK_1179_MONOMER or MetaCyc_GHSK_3578_MONOMER or MetaCyc_GHSK_7099_MONOMER or MetaCyc_GHSK_7440_MONOMER.
- H(+) + NADH(2-) + a crotonyl-[acp] ⇌ a butyryl-[acp] + NAD(+) in the intracellular. MNXR23948_i (EC 1.3.1.9), encoded by MetaCyc_GHSK_7853_MONOMER.
- H2O + prop-2-ynal + NAD(+) ⇌ 2 H(+) + NADH(2-) + propynoate in the intracellular. 2-Propyn-1-al:NAD+ oxidoreductase (EC 1.2.1.3), encoded by Acid_0968 or Acid_1786 or Acid_5088.
- 3 H(+) + 2 NADH(2-) + L-histidine zwitterion ⇌ L-histidinol(1+) + H2O + 2 NAD(+) in the intracellular. L-Histidinol:NAD+ oxidoreductase (EC 1.1.1.23), encoded by Acid_3855 or MetaCyc_GHSK_3888_MONOMER.
- H(+) + NADH(2-) + lipoamide ⇌ (R)-dihydrolipoamide + NAD(+) in the intracellular. Dihydrolipoamide:NAD+ oxidoreductase (EC 1.8.1.4), encoded by MetaCyc_GHSK_917_MONOMER.
- H(+) + NADH(2-) + an [apo BCAA dehydrogenase E2 protein] N6-lipoyl-L-lysine ⇌ an [apo BCAA dehydrogenase E2 protein] N6-dihydrolipoyl-L-lysine + NAD(+) in the intracellular. MNXR22918_i (EC 1.8.1.4), encoded by MetaCyc_GHSK_7844_MONOMER or MetaCyc_GHSK_917_MONOMER.
- 2-methylbutanoyl-CoA + an [apo BCAA dehydrogenase E2 protein] N6-dihydrolipoyl-L-lysine ⇌ [lipoamide acyltransferase] N6-S-[2-methylbutanoyl]dihydrolipoyl-L-lysine + CoA in the intracellular. MNXR37192_i (EC 2.3.1.168), no gene assigned.
- (S)-3-methyl-2-oxovalerate + an [apo BCAA dehydrogenase E2 protein] N6-lipoyl-L-lysine ⇌ [lipoamide acyltransferase] N6-S-[2-methylbutanoyl]dihydrolipoyl-L-lysine + CO(2) in the intracellular. MNXR20554_i (EC 1.2.4.4), encoded by MetaCyc_GHSK_357_MONOMER.
- a cis-delta19-C38:1-[acp] + a malonyl-[acp] ⇌ a cis-delta21-3-oxo-C40:1-[acp] + CO(2) + holo-[acyl-carrier protein] in the intracellular. MNXR64018_i (EC 2.3.1.41), encoded by MetaCyc_GHSK_748_MONOMER or MetaCyc_GHSK_1179_MONOMER or MetaCyc_GHSK_3578_MONOMER or MetaCyc_GHSK_7099_MONOMER or MetaCyc_GHSK_7440_MONOMER.
- H(+) + HSO(3)(-) + hydrogen sulfide + organic disulfide ⇌ trioxidosulfanidosulfate(1-) + 2 holo-[acyl-carrier protein] in the intracellular. MNXR37768_i (EC 2.8.1.3), encoded by MetaCyc_GHSK_1462_MONOMER.
- a palmitoyl-[acp] + a malonyl-[acp] ⇌ a 3-oxo-stearoyl-[acp] + CO(2) + holo-[acyl-carrier protein] in the intracellular. RXN3O-1803, encoded by MetaCyc_GHSK_748_MONOMER or MetaCyc_GHSK_1179_MONOMER or MetaCyc_GHSK_3578_MONOMER or MetaCyc_GHSK_7099_MONOMER or MetaCyc_GHSK_7440_MONOMER.
- H(+) + a palmitoyl-[acp] + malonyl-CoA ⇌ a 3-oxo-stearoyl-[acp] + CoA + CO(2) in the intracellular. MNXR63788_i (EC 2.3.1.41), encoded by MetaCyc_GHSK_1937_MONOMER or MetaCyc_GHSK_1997_MONOMER or MetaCyc_GHSK_3105_MONOMER or MetaCyc_GHSK_748_MONOMER or MetaCyc_GHSK_1179_MONOMER or MetaCyc_GHSK_3578_MONOMER or MetaCyc_GHSK_7099_MONOMER or MetaCyc_GHSK_7440_MONOMER.
- H(+) + a 3-oxo-stearoyl-[acp] + NADPH ⇌ a (R)-3-hydroxystearoyl-[acp] + NADP(+) in the intracellular. MNXR23932_i (EC 1.1.1.100), encoded by MetaCyc_GHSK_3977_MONOMER or MetaCyc_GHSK_7441_MONOMER.
- a trans-octadec-2-enoyl-[acp] + H2O ⇌ a (R)-3-hydroxystearoyl-[acp] in the intracellular. MNXR23933_i (EC 4.2.1.59), no gene assigned.
- H(+) + (S)-2-hydroxy-2-ethyl-3-oxobutanoate + NADPH ⇌ (2R,3R)-2,3-dihydroxy-3-methylpentanoate + NADP(+) in the intracellular. MNXR3146_i (EC 1.1.1.86), encoded by MetaCyc_GHSK_180_MONOMER.
- H(+) + oxalatosuccinate(3-) + NADPH ⇌ D-threo-isocitrate(3-) + NADP(+) in the intracellular. MNXR5632_i (EC 1.1.1.-, 1.1.1.42), no gene assigned.
- D-threo-isocitrate(3-) + NAD(+) ⇌ NADH(2-) + CO(2) + 2-oxoglutarate in the intracellular. MNXR3068_i (EC 1.1.1.286, 1.1.1.41), encoded by MetaCyc_GHSK_2852_MONOMER or MetaCyc_GHSK_7401_MONOMER.
- D-threo-isocitrate(3-) + NADP(+) ⇌ CO(2) + 2-oxoglutarate + NADPH in the intracellular. MNXR3069_i (EC 1.1.1.42), encoded by MetaCyc_GHSK_2852_MONOMER.
- CO(2) + succinate(2-) + a [procollagen] trans 4-hyroxy-L-proline ⇌ 2-oxoglutarate + dioxygen + procollagen L-proline in the intracellular. MNXR36702_i (EC 1.14.11.2), encoded by MetaCyc_GHSK_6444_MONOMER.
- 2 H(+) + a [2-oxoglutarate dehydrogenase E2 protein] N6-lipoyl-L-lysine + 2-oxoglutarate ⇌ a [2-oxoglutarate dehydrogenase E2 protein] N6-S-succinyldihydrolipoyl-L-lysine + CO(2) in the intracellular. MNXR19607_i (EC 1.2.4.2), encoded by MetaCyc_GHSK_5347_MONOMER.
- H(+) + a [2-oxoglutarate dehydrogenase E2 protein] N6-dihydrolipoyl-L-lysine + succinyl-CoA ⇌ CoA + a [2-oxoglutarate dehydrogenase E2 protein] N6-S-succinyldihydrolipoyl-L-lysine in the intracellular. MNXR63852_i (EC 2.3.1.61), encoded by MetaCyc_GHSK_919_MONOMER.
- a cis-delta7-C26:1-[acp] + a malonyl-[acp] ⇌ a cis-delta9-3-oxo-C28:1-[acp] + CO(2) + holo-[acyl-carrier protein] in the intracellular. MNXR64033_i (EC 2.3.1.41), encoded by MetaCyc_GHSK_748_MONOMER or MetaCyc_GHSK_1179_MONOMER or MetaCyc_GHSK_3578_MONOMER or MetaCyc_GHSK_7099_MONOMER or MetaCyc_GHSK_7440_MONOMER.
- a 3-oxo-pimelyl-[acp] methyl ester + CO(2) + holo-[acyl-carrier protein] ⇌ a glutaryl-[acp] methyl ester + a malonyl-[acp] in the intracellular. MNXR37413_i (EC 2.3.1.41), encoded by MetaCyc_GHSK_748_MONOMER or MetaCyc_GHSK_1179_MONOMER or MetaCyc_GHSK_3578_MONOMER or MetaCyc_GHSK_7099_MONOMER or MetaCyc_GHSK_7440_MONOMER.
- a cis-delta15-C34:1-[acp] + a malonyl-[acp] ⇌ a cis-delta17-3-oxo-C36:1-[acp] + CO(2) + holo-[acyl-carrier protein] in the intracellular. MNXR64084_i (EC 2.3.1.41), encoded by MetaCyc_GHSK_748_MONOMER or MetaCyc_GHSK_1179_MONOMER or MetaCyc_GHSK_3578_MONOMER or MetaCyc_GHSK_7099_MONOMER or MetaCyc_GHSK_7440_MONOMER.
- H(+) + a cis-delta17-3-oxo-C36:1-[acp] + NADPH ⇌ a cis-delta17-3-hydroxyC36:1-[acp] + NADP(+) in the intracellular. MNXR64086_i (EC 1.1.1.100), encoded by MetaCyc_GHSK_3977_MONOMER or MetaCyc_GHSK_7441_MONOMER.
- glycolaldehyde + H(+) + NADPH ⇌ ethylene glycol + NADP(+) in the intracellular. RXN-14023, encoded by MetaCyc_GHSK_386_MONOMER or MetaCyc_GHSK_973_MONOMER or MetaCyc_GHSK_1345_MONOMER or MetaCyc_GHSK_2101_MONOMER or MetaCyc_GHSK_5129_MONOMER or MetaCyc_GHSK_6587_MONOMER.
- H(+) + H(+) + apo-4'-lycopenoate + NADPH ⇌ apo-4'-lycopenal + H2O + NADP(+) in the intracellular. MNXR62516_i (EC 1.2.1.-), encoded by MetaCyc_GHSK_386_MONOMER or MetaCyc_GHSK_973_MONOMER or MetaCyc_GHSK_1345_MONOMER or MetaCyc_GHSK_2101_MONOMER or MetaCyc_GHSK_5129_MONOMER or MetaCyc_GHSK_6587_MONOMER.
- H2O + aldehyde + NADP(+) ⇌ 2 H(+) + NADPH + fatty acid anion in the intracellular. aldehyde:NADP+ oxidoreductase (EC 1.2.1.4, 1.2.1.5), encoded by MetaCyc_GHSK_386_MONOMER or MetaCyc_GHSK_973_MONOMER or MetaCyc_GHSK_1345_MONOMER or MetaCyc_GHSK_2101_MONOMER or MetaCyc_GHSK_5129_MONOMER or MetaCyc_GHSK_6587_MONOMER.
- ATP + fatty acid anion + protein polypeptide chain ⇌ diphosphate(3-) + AMP + an acyl-protein thioester in the intracellular. Acid:protein ligase (AMP-forming) (EC 6.2.1.19), encoded by MetaCyc_GHSK_1376_MONOMER.
- a biotinylated [BCCP monomer] + diphosphate(3-) + AMP ⇌ a [biotin-carboxyl-carrier protein monomer] + ATP + biotin in the intracellular. MNXR20176_i (EC 6.3.4.15), encoded by MetaCyc_GHSK_7610_MONOMER.
- diphosphate(3-) + AMP + MONOMER0-4166 + phosphate ⇌ carbamoyl phosphate(2-) + EG10487-MONOMER + ATP in the intracellular. MNXR24304_i (EC 2.1.3.-), encoded by MetaCyc_GHSK_4245_MONOMER.
- 2 H(+) + carbamoyl phosphate(2-) + 2 ADP + phosphate ⇌ NH4(+) + 2 ATP + bicarbonate in the intracellular. R07641 (EC 6.3.4.16, 6.3.5.5), encoded by MetaCyc_GHSK_1881_MONOMER or MetaCyc_GHSK_2420_MONOMER or MetaCyc_GHSK_2421_MONOMER.
- H(+) + ADP + phosphate + (S)-methylmalonyl-CoA ⇌ ATP + bicarbonate + propanoyl-CoA in the intracellular. MNXR62080_i (EC 6.4.1.3), encoded by MetaCyc_GHSK_3908_MONOMER.
- H(+) + NADH(2-) + bicarbonate + propanoyl-CoA ⇌ CoA + H2O + 2-methyl-3-oxopropanoate + NAD(+) in the intracellular. MNXR61460_i (EC 1.2.1.27), encoded by MetaCyc_GHSK_685_MONOMER.
- H(+) + NADH(2-) + a [pyruvate dehydrogenase E2 protein] N6-lipoyl-L-lysine ⇌ a [pyruvate dehydrogenase E2 protein] N6-dihydrolipoyl-L-lysine + NAD(+) in the intracellular. MNXR24110_i (EC 1.8.1.4), encoded by MetaCyc_GHSK_5432_MONOMER or MetaCyc_GHSK_917_MONOMER.